filtered-Reactions.tbl (DriesClose/Validation-PaRMMoSaHN): Salmonella enterica serotype O:54 O antigen biosynthesis
Organism: an organism or community that the file does not name
4 reactions and 4 genes.

1. UDP-N-acetyl-D-glucosamine 2-epimerase, EC 5.1.3.14
   H2O + UDP-N-acetylglucosamine -> UDP + N-Acetyl-D-mannosamine  (cytosol)
   Genes: KDHFCO_06320 or KDHFCO_06325 or KDHFCO_06330

2. UDP-N-acetyl-D-glucosamine 2-epimerase, EC 5.1.3.14
   UDP-N-acetylglucosamine <-> UDP-N-acetyl-D-mannosamine  (cytosol)
   Genes: KDHFCO_06320 or KDHFCO_06325 or KDHFCO_06330

3. N-acetyl-D-mannosamine N-acetylmannosaminohydrolase, EC 5.1.3.14
   H2O + UDP-N-acetyl-D-mannosamine -> UDP + N-Acetyl-D-mannosamine  (cytosol)
   Genes: KDHFCO_06320 or KDHFCO_06325 or KDHFCO_06330

4. UDP-N-acetyl-D-glucosamine:undecaprenyl-phosphate N-acetyl-D-glucosamine phosphotransferase, EC 2.7.8.33
   UDP-N-acetylglucosamine + Undecaprenylphosphate <-> UMP + Undecaprenyl diphospho N-acetyl-glucosamine  (cytosol)
   Genes: KDHFCO_10255

Genes: KDHFCO_06320, KDHFCO_06325, KDHFCO_06330, KDHFCO_10255